One subsystem of bsubtilis (hollowjellyfish0405/GEM-Analysis-gapseq-AlphaGEM-Zebrafish), a genome-scale metabolic model of an organism or community that the file does not name: 10 reactions and 9 genes.

1. NAD+ phosphohydrolase, EC 3.6.1.23, 3.6.1.9, 3.6.1.19
   H2O + NAD → 2 H+ + AMP + Nicotinamide ribonucleotide  (cytosol)
   Genes: sp_O31801_O31801 or sp_O34919_O34919 or sp_P37556_P37556 or sp_Q02169_Q02169
   KEGG R00103; MetaNetX MNXR101861

2. ATP:nicotinamide-nucleotide adenylyltransferase, EC 2.7.7.18
   ATP + Nicotinamide ribonucleotide ⇌ PPi + NAD  (cytosol)
   Genes: sp_P54455_P54455
   KEGG R00137; MetaNetX MNXR95841

3. NADP+ glycohydrolase, EC 3.2.2.14, 3.2.2.6
   H2O + NADP → Nicotinamide + ADPribose 2'-phosphate  (cytosol)
   Genes: sp_P96648_P96648

4. Nicotinamide amidohydrolase, EC 3.5.1.19
   H2O + Nicotinamide → NH3 + Niacin  (cytosol)
   Genes: sp_O06491_O06491
   KEGG R01268; MetaNetX MNXR101977

5. Nicotinate D-ribonucleotide:diphosphate phosphoribosyltransferase, EC 6.3.4.21, 2.4.2.11
   PRPP + Niacin → PPi + Nicotinate ribonucleotide  (cytosol)
   Genes: sp_O32090_O32090

6. ATP:nicotinamide-nucleotide adenylyltransferase, EC 2.7.7.18
   ATP + Nicotinate ribonucleotide ⇌ PPi + Deamido-NAD  (cytosol)
   Genes: sp_P54455_P54455
   KEGG R03005; MetaNetX MNXR101978

7. deamido-NAD+:ammonia ligase (AMP-forming), EC 6.3.1.5
   NH3 + ATP + Deamido-NAD → PPi + 2 H+ + AMP + NAD  (cytosol)
   Genes: sp_P08164_P08164
   KEGG R00189; MetaNetX MNXR101897

8. Deamino-NAD+ nucleotidohydrolase, EC 3.6.1.23, 3.6.1.9, 3.6.1.19
   H2O + Deamido-NAD → 2 H+ + AMP + Nicotinate ribonucleotide  (cytosol)
   Genes: sp_O31801_O31801 or sp_O34919_O34919 or sp_P37556_P37556 or sp_Q02169_Q02169
   KEGG R03004; MetaNetX MNXR97624

9. nicotinic acid mononucleotide pyrophosphorylase, EC 6.3.4.21, 2.4.2.11
   H2O + ATP + PRPP + Niacin → PPi + Phosphate + H+ + ADP + Nicotinate ribonucleotide  (cytosol)
   Genes: sp_O32090_O32090
   KEGG R01724; MetaNetX MNXR101909

10. NAD+ glycohydrolase, EC 3.2.2.14, 3.2.2.6
   H2O + NAD → H+ + Nicotinamide + ADPribose  (cytosol)
   Genes: sp_P96648_P96648
   KEGG R00102; MetaNetX MNXR101888

Genes: sp_O31801_O31801, sp_O34919_O34919, sp_P37556_P37556, sp_Q02169_Q02169, sp_P96648_P96648, sp_P54455_P54455, sp_P08164_P08164, sp_O06491_O06491, sp_O32090_O32090

Subsystem: NAD salvage pathway I (PNC VI cycle)